Amino sugar and nucleotide sugar metabolism in Dehalococcoides ethenogenes (strain 195)
Subsystem of Path2Models BMID000000141418, a genome-scale metabolic model of Dehalococcoides ethenogenes (strain 195). It holds 14 reactions and 12 genes.
The model assigns no subsystems; reactions are grouped by the KEGG pathway of their KEGG reaction, so a group may be only a fragment of its pathway. Arrows are two-way because the pipeline did not curate directions.

reaction | equation | compartment | EC | gene rule | PMID
MNXR55998_i: UDP-glucose 4-epimerase | UDP-D-glucose(2-) ⇌ UDP-alpha-D-galactose | intracellular | 5.1.3.2 | DET_RS01155 | -
MNXR35757_i: alpha-D-Glucose 6-phosphate ketol-isomerase | beta-D-fructofuranose 6-phosphate(2-) ⇌ alpha-D-glucose 6-phosphate(2-) | intracellular | 5.3.1.9 | DET_RS02725 | -
MNXR14890_i: ATP:alpha-D-glucose 6-phosphotransferase | H(+) + alpha-D-glucose 6-phosphate(2-) + ADP ⇌ ATP + alpha-D-glucose | intracellular | 2.7.1.1, 2.7.1.2 | DET_RS00235 | -
MNXR14977_i: Polyphosphate:D-glucose 6-phosphotransferase | an oligophosphate + alpha-D-glucose ⇌ an oligophosphate + alpha-D-glucose 6-phosphate(2-) | intracellular | 2.7.1.63 | DET_RS00235 | -
MNXR34277_i: alpha-D-Glucose 1-phosphate 1,6-phosphomutase | alpha-D-glucose 6-phosphate(2-) ⇌ alpha-D-glucose 1-phosphate(2-) | intracellular | 5.4.2.10, 5.4.2.2, 5.4.2.5, 5.4.2.6, 5.4.2.8 | MetaCyc_GJNF_510_MONOMER or MetaCyc_GJNF_528_MONOMER | -
MNXR35641_i: D-mannose-6-phosphate aldose-ketose-isomerase | beta-D-fructofuranose 6-phosphate(2-) ⇌ D-mannopyranose 6-phosphate(2-) | intracellular | 5.3.1.8 | DET_RS02725 or MetaCyc_GJNF_509_MONOMER | -
MNXR4351_i: D-mannose 6-phosphate 1,6-phosphomutase | alpha-D-mannose 1-phosphate(2-) ⇌ D-mannopyranose 6-phosphate(2-) | intracellular | 5.4.2.8 | MetaCyc_GJNF_510_MONOMER or MetaCyc_GJNF_528_MONOMER | -
MNXR3412_i: GTP:alpha-D-mannose-1-phosphate guanylyltransferase | H(+) + GTP + alpha-D-mannose 1-phosphate(2-) ⇌ diphosphate(3-) + GDP-alpha-D-mannose | intracellular | 2.7.7.13 | DET_RS06230 or MetaCyc_GJNF_529_MONOMER | -
MNXR55693_i: GDP:D-mannose-1-phosphate guanylyltransferase | H(+) + GDP-alpha-D-mannose + phosphate ⇌ H(+) + GDP(2-) + alpha-D-mannose 1-phosphate(2-) | intracellular | 2.7.7.22 | DET_RS06230 | -
MNXR5200_i: UTP:N-acetyl-alpha-D-glucosamine-1-phosphate uridylyltransferase | H(+) + diphosphate(3-) + UDP-N-acetyl-alpha-D-glucosamine(2-) ⇌ H(+) + UTP (3-) + N-acetyl-alpha-D-glucosamine 1-phosphate(2-) | intracellular | 2.7.7.23 | glmU | -
MNXR2417_i: Acetyl-CoA:D-glucosamine-1-phosphate N-acetyltransferase | H(+) + CoA + N-acetyl-alpha-D-glucosamine 1-phosphate(2-) ⇌ acetyl-CoA(4-) + alpha-D-glucosamine 1-phosphate(1-) | intracellular | 2.3.1.157 | glmU | -
MNXR4183_i: D-Glucosamine 1-phosphate 1,6-phosphomutase | alpha-D-glucosamine 1-phosphate(1-) ⇌ 2-ammonio-2-deoxy-D-glucopyranose 6-phosphate(1-) | intracellular | 5.4.2.10, 5.4.2.2 | glmM | -
MNXR37162_i: L-glutamine:D-fructose-6-phosphate isomerase (deaminating) | L-glutamine zwitterion + beta-D-fructofuranose 6-phosphate(2-) ⇌ 2-ammonio-2-deoxy-D-glucopyranose 6-phosphate(1-) + L-glutamate | intracellular | 2.6.1.16 | glmS or MetaCyc_GJNF_531_MONOMER | -
MNXR37125_i: D-glucosamine-6-phosphate aminohydrolase (ketol isomerizing) | H2O + 2-ammonio-2-deoxy-D-glucopyranose 6-phosphate(1-) ⇌ NH4(+) + beta-D-fructofuranose 6-phosphate(2-) | intracellular | 3.5.99.6 | glmS | -